Arginine and proline metabolism in an organism or community that the file does not name
Subsystem of Psychrobacter_sp_S23_bc19_testmultiplegenomes (TheMEMOLab/SalmonMicrobialGenomeAtlas_SMGA), a genome-scale metabolic model of an organism or community that the file does not name. It holds 17 reactions and 22 genes.

reaction | equation | compartment | EC | gene rule | PMID
5-deoxyadenosine nuclosidase | 5-Deoxyadenosine + H2O -> 5-deoxyribose + Adenine | cytosol | - | - | -
acetylornithine transaminase | N(2)-acetyl-L-ornithine + 2-Oxoglutarate <-> 2-acetamido-5-oxopentanoate + L-glutamate | cytosol | 2.6.1.11 | Psychrobacter_sp._S23_bc19__testmultiplegenomes.RAST.CDS.1385 | -
glutamate 5-kinase | ATP + L-glutamate -> ADP + L-Glutamate 5-phosphate | cytosol | 2.7.2.11 | Psychrobacter_sp._S23_bc19__testmultiplegenomes.RAST.CDS.661 | -
Glutamate-5-semialdehyde dehydrogenase, reversible | L-Glutamate 5-phosphate + H+ + NADPH <-> L-Glutamate 5-semialdehyde + NADP+ + phosphate | cytosol | - | Psychrobacter_sp._S23_bc19__testmultiplegenomes.RAST.CDS.2440 or Psychrobacter_sp._S23_bc19__testmultiplegenomes.RAST.CDS.2441 | -
ornithine transacetylase | N(2)-acetyl-L-ornithine + L-glutamate <-> N-acetyl-L-glutamate(2-) + Ornithine | cytosol | 2.3.1.35 | Psychrobacter_sp._S23_bc19__testmultiplegenomes.RAST.CDS.1102 | -
acetylglutamate kinase | N-acetyl-L-glutamate(2-) + ATP -> N-acetyl-L-gamma-glutamyl phosphate(3-) + ADP | cytosol | 2.7.2.8 | Psychrobacter_sp._S23_bc19__testmultiplegenomes.RAST.CDS.2139 | -
ornithine cyclodeaminase | Ornithine -> Ammonium + L-proline | cytosol | 4.3.1.12 | Psychrobacter_sp._S23_bc19__testmultiplegenomes.RAST.CDS.1045 | -
L-ProlineNADP+ 5-oxidoreductase | NADP+ + L-proline <-> 1-Pyrroline-5-carboxylate + 2 H+ + NADPH | cytosol | - | Psychrobacter_sp._S23_bc19__testmultiplegenomes.RAST.CDS.2619 | -
L-ProlineNAD+ 5-Oxidoreductase | NAD+ + L-proline -> 1-Pyrroline-5-carboxylate + 2 H+ + NADH | cytosol | 1.5.1.2, 1.5.99.8 | Psychrobacter_sp._S23_bc19__testmultiplegenomes.RAST.CDS.2619 | -
Proline Dehydrogenase | FAD + L-proline -> 1-Pyrroline-5-carboxylate + FADH2 + H+ | cytosol | 1.5.-.-, 1.5.99.8 | Psychrobacter_sp._S23_bc19__testmultiplegenomes.RAST.CDS.1028 or Psychrobacter_sp._S23_bc19__testmultiplegenomes.RAST.CDS.1027 | -
allophanate hydrolase | Allophanate + H2O + 3 H+ -> 2 CO2 + 2 Ammonium | cytosol | 3.5.1.54 | Psychrobacter_sp._S23_bc19__testmultiplegenomes.RAST.CDS.2766 | -
Arginine deiminase | L-arginine + H2O -> L-citrulline + Ammonium | cytosol | - | Psychrobacter_sp._S23_bc19__testmultiplegenomes.RAST.CDS.1609 | -
Carbamate kinase | ATP + CO2 + Ammonium <-> ADP + Carbamoyl phosphate + 2 H+ | cytosol | 2.7.2.2 | Psychrobacter_sp._S23_bc19__testmultiplegenomes.RAST.CDS.1611 | -
carboxyspermidine:NADP+ oxidoreductase | L-Aspartate 4-semialdehyde + NADPH + Putrescine <-> Carboxyspermidine + H2O + NADP+ | cytosol | 1.5.1.43 | Psychrobacter_sp._S23_bc19__testmultiplegenomes.RAST.CDS.1526 | -
carboxyspermidine decarboxylase | Carboxyspermidine + 2 H+ -> CO2 + Spermidine | cytosol | 4.1.1, 4.1.1.96 | Psychrobacter_sp._S23_bc19__testmultiplegenomes.RAST.CDS.1527 | -
5-Methylthioadenosine Phosphorylase | 5-Methylthioadenosine + phosphate -> 5-Methylthio-5-deoxy-D-ribose 1-phosphate + Adenine | cytosol | 2.4.2.28 | Psychrobacter_sp._S23_bc19__testmultiplegenomes.RAST.CDS.752 | -
urease | H2O + 2 H+ + Urea -> CO2 + 2 Ammonium | cytosol | 3.5.1.5 | (Psychrobacter_sp._S23_bc19__testmultiplegenomes.RAST.CDS.1172 and Psychrobacter_sp._S23_bc19__testmultiplegenomes.RAST.CDS.1173 and Psychrobacter_sp._S23_bc19__testmultiplegenomes.RAST.CDS.1176 and Psychrobacter_sp._S23_bc19__testmultiplegenomes.RAST.CDS.1171) or (Psychrobacter_sp._S23_bc19__testmultiplegenomes.RAST.CDS.1174 and Psychrobacter_sp._S23_bc19__testmultiplegenomes.RAST.CDS.1175) | -

Genes: Psychrobacter_sp._S23_bc19__testmultiplegenomes.RAST.CDS.2139, Psychrobacter_sp._S23_bc19__testmultiplegenomes.RAST.CDS.1385, Psychrobacter_sp._S23_bc19__testmultiplegenomes.RAST.CDS.2766, Psychrobacter_sp._S23_bc19__testmultiplegenomes.RAST.CDS.1609, Psychrobacter_sp._S23_bc19__testmultiplegenomes.RAST.CDS.1611, Psychrobacter_sp._S23_bc19__testmultiplegenomes.RAST.CDS.1527, Psychrobacter_sp._S23_bc19__testmultiplegenomes.RAST.CDS.1526, Psychrobacter_sp._S23_bc19__testmultiplegenomes.RAST.CDS.2440, Psychrobacter_sp._S23_bc19__testmultiplegenomes.RAST.CDS.2441, Psychrobacter_sp._S23_bc19__testmultiplegenomes.RAST.CDS.661, Psychrobacter_sp._S23_bc19__testmultiplegenomes.RAST.CDS.752, Psychrobacter_sp._S23_bc19__testmultiplegenomes.RAST.CDS.1045, Psychrobacter_sp._S23_bc19__testmultiplegenomes.RAST.CDS.1102, Psychrobacter_sp._S23_bc19__testmultiplegenomes.RAST.CDS.2619, Psychrobacter_sp._S23_bc19__testmultiplegenomes.RAST.CDS.1028, Psychrobacter_sp._S23_bc19__testmultiplegenomes.RAST.CDS.1027, Psychrobacter_sp._S23_bc19__testmultiplegenomes.RAST.CDS.1172, Psychrobacter_sp._S23_bc19__testmultiplegenomes.RAST.CDS.1173, Psychrobacter_sp._S23_bc19__testmultiplegenomes.RAST.CDS.1176, Psychrobacter_sp._S23_bc19__testmultiplegenomes.RAST.CDS.1171, Psychrobacter_sp._S23_bc19__testmultiplegenomes.RAST.CDS.1174, Psychrobacter_sp._S23_bc19__testmultiplegenomes.RAST.CDS.1175